AGORA2 Escherichia coli KTE188: Fluorobenzoate degradation
Organism: Escherichia coli KTE188
3 reactions and 1 gene.

reaction | equation | compartment | EC | gene rule | PMID
3FCHDCOR: 3-fluorocyclohexadiene-cis,cis-1,2-diol-1-carboxylate:NAD+oxidoreductase (decarboxylating) | 3-Fluorocyclohexadiene-cis,cis-1,2-diol-1-carboxylate + NAD+ → 3-Fluorocatechol + CO2 + NADH | cytosol | - | WP_000347672.1 | -
4FCHDCOR: 4-fluorocyclohexadiene-cis,cis-1,2-diol-1-carboxylate:NAD+oxidoreductase (decarboxylating) | 4-Fluorocyclohexadiene-cis,cis-1,2-diol-1-carboxylate + NAD+ ⇌ 4-Fluorocatechol + CO2 + NADH | cytosol | - | WP_000347672.1 | -
5FCHDCOR: 5-Fluorocyclohexadiene-cis,cis-1,2-diol-1-carboxylate:NAD+oxidoreductase (decarboxylating) | 5-Fluorocyclohexadiene-cis,cis-1,2-diol-1-carboxylate + NAD+ ⇌ 4-Fluorocatechol + CO2 + NADH | cytosol | - | WP_000347672.1 | -